Naphthalene degradation in Staphylococcus sciuri subsp sciuri DSM 20345
Subsystem of AGORA2 Staphylococcus sciuri subsp sciuri DSM 20345, a genome-scale metabolic model of Staphylococcus sciuri subsp sciuri DSM 20345, version 2.01. It holds 4 reactions and 2 genes.

1. salicylate,NADH:oxygen oxidoreductase (HSNOOX), EC 1.14.13.1
   4-Hydroxymethylsalicylate + 2 H+ + NADH + O2 => 4-Hydroxymethylcatechol + CO2 + H2O + NAD+  (cytosol)
   Genes: Staphylococcus_sciuri_subsp_sciuri_DSM_20345__.RAST.CDS.702

2. salicylate,NADH:oxygen oxidoreductase (MCREAOOX), EC 1.14.13.1
   2 H+ + m-Cresotic acid + NADH + O2 => 4-Methylcatechol + CO2 + H2O + NAD+  (cytosol)
   Genes: Staphylococcus_sciuri_subsp_sciuri_DSM_20345__.RAST.CDS.702

3. Acetyl-CoA:acetoacetyl-CoA transferase, alpha subunit (EC 2.8.3.8) (SNCOAT), EC 2.8.3.-
   Naphthyl-2-methyl-succinic acid + Succinyl-CoA <=> Naphthyl-2-methyl-succinyl-CoA + Succinate  (cytosol)
   Genes: Staphylococcus_sciuri_subsp_sciuri_DSM_20345__.RAST.CDS.2489 and unknown gene

4. salicylate,NADH:oxygen oxidoreductase (SNOOX), EC 1.14.13.1
   3-Methylsalicylate + 2 H+ + NADH + O2 => 3-Methylcatechol + CO2 + H2O + NAD+  (cytosol)
   Genes: Staphylococcus_sciuri_subsp_sciuri_DSM_20345__.RAST.CDS.702